Biosynthesis of unsaturated fatty acids in Bifidobacterium bifidum (strain S17)
Subsystem of Path2Models BMID000000140442, a genome-scale metabolic model of Bifidobacterium bifidum (strain S17). It holds 8 reactions and 8 genes.
The model assigns no subsystems; reactions are grouped by the KEGG pathway of their KEGG reaction, so a group may be only a fragment of its pathway. Arrows are two-way because the pipeline did not curate directions.

1. R07763 (MNXR192_i), EC 1.1.1.100
   H(+) + 3-Oxostearoyl-[acp] + NADPH <=> 3-Hydroxyoctadecanoyl-[acp] + NADP(+)  (intracellular)
   Genes: BBIF_0254 or BBIF_1579

2. R07764 (MNXR148_i), EC 4.2.1.134
   H2O + (2E)-Octadecenoyl-[acp] <=> 3-Hydroxyoctadecanoyl-[acp]  (intracellular)
   Genes: BBIF_1579

3. R07759 (MNXR60504_i), EC 1.1.1.-, 1.1.1.211, 1.1.1.330
   H(+) + 3-oxooctadecanoyl-CoA(4-) + NADPH <=> 3-hydroxyoctadecanoyl-CoA(4-) + NADP(+)  (intracellular)
   Genes: BBIF_0254

4. R07762 (MNXR36453_i), EC 2.3.1.179, 2.3.1.199, 2.3.1.41
   CO(2) + 3-Oxostearoyl-[acp] + holo-[acyl-carrier protein] <=> carboxyacetyl-[acyl-carrier protein] + palmitoyl-[acyl-carrier protein]  (intracellular)
   Genes: BBIF_1579

5. R07765 (MNXR1839_i), EC 1.3.1.93
   H(+) + NADH(2-) + (2E)-Octadecenoyl-[acp] <=> Octadecanoyl-[acyl-carrier protein] + NAD(+)  (intracellular)
   Genes: BBIF_1579

6. Stearoyl-CoA hydrolase (MNXR1990_i), EC 3.1.2.2, 3.1.2.20
   H2O + stearoyl-CoA(4-) <=> H(+) + CoA + stearate  (intracellular)
   Genes: BBIF_1383

7. Oleoyl-CoA hydrolase (MNXR1991_i), EC 3.1.2.-, 3.1.2.2, 3.1.2.20
   H2O + oleoyl-CoA(4-) <=> H(+) + CoA + oleate  (intracellular)
   Genes: BBIF_1383

8. Palmitoyl-CoA hydrolase (MNXR1988_i), EC 3.1.2.2, 3.1.2.22
   H2O + palmitoyl-CoA <=> H(+) + palmitate + CoA  (intracellular)
   Genes: BBIF_1383 or BBIF_0315 or BBIF_0382 or BBIF_0857 or BBIF_1015 or BBIF_1020

Genes: BBIF_0254, BBIF_1579, BBIF_1383, BBIF_0315, BBIF_0382, BBIF_0857, BBIF_1015, BBIF_1020